A KEGG organism pathway
Organism: Bifidobacterium animalis subsp. lactis CNCM I-2494 (Prokaryotes > Bacteria > Actinomycetota > Bifidobacterium)
Projected from a reference pathway through KEGG orthologs, so not all of it need apply to this organism.
Only part of this genome's gene assignments is listed here.

[Reaction sequence 1]
1. Acetyl-CoA <=> Acetyl phosphate. Acetyl-CoA + Orthophosphate <=> CoA + Acetyl phosphate (R00230, EC 2.3.1.8). Catalysed by phosphate acetyltransferase: BALAC2494_00514.
2. Acetyl phosphate <=> Acetate. ATP + Acetate <=> ADP + Acetyl phosphate (R00315, EC 2.7.2.1). Catalysed by acetate kinase: BALAC2494_00513.

[Further reactions]
  Enzyme N6-(dihydrolipoyl)lysine <=> Enzyme N6-(lipoyl)lysine. Enzyme N6-(dihydrolipoyl)lysine + NAD+ <=> Enzyme N6-(lipoyl)lysine + NADH + H+ (R07618, EC 1.8.1.4). Catalysed by dihydrolipoyl dehydrogenase: BALAC2494_00423.
  Phosphoenolpyruvate => Oxaloacetate. Orthophosphate + Oxaloacetate <=> H2O + Phosphoenolpyruvate + CO2 (R00345, EC 4.1.1.31). Catalysed by phosphoenolpyruvate carboxylase: BALAC2494_01051.
  Phosphoenolpyruvate => Pyruvate. ATP + Pyruvate <=> ADP + Phosphoenolpyruvate (R00200, EC 2.7.1.40). Catalysed by pyruvate kinase: BALAC2494_00317.
  Acetyl-CoA + Formate <=> Pyruvate. Acetyl-CoA + Formate <=> CoA + Pyruvate (R00212, EC 2.3.1.54). Catalysed by formate C-acetyltransferase: BALAC2494_00162.
  Acetyl-CoA => Malonyl-CoA. ATP + Acetyl-CoA + HCO3- <=> ADP + Orthophosphate + Malonyl-CoA (R00742, EC 6.4.1.2). Catalysed by acetyl-CoA/propionyl-CoA/long-chain acyl-CoA carboxylase, biotin carboxylase, biotin carboxyl carrier protein: BALAC2494_00814, BALAC2494_00982.
  Acetyl-CoA => alpha-Isopropylmalate. alpha-Isopropylmalate + CoA <=> Acetyl-CoA + 3-Methyl-2-oxobutanoic acid + H2O (R01213, EC 2.3.3.13). Catalysed by 2-isopropylmalate synthase: BALAC2494_00905.
  Phosphoenolpyruvate => Pyruvate. Nucleoside triphosphate + Pyruvate <=> NDP + Phosphoenolpyruvate (R02320, EC 2.7.1.40). Catalysed by pyruvate kinase: BALAC2494_00317.
  (S)-Lactate <=> Pyruvate. (S)-Lactate + NAD+ <=> Pyruvate + NADH + H+ (R00703, EC 1.1.1.27). Catalysed by L-lactate dehydrogenase: BALAC2494_00029, BALAC2494_00809.
  Acetaldehyde <=> Acetyl-CoA. Acetaldehyde + CoA + NAD+ <=> Acetyl-CoA + NADH + H+ (R00228, EC 1.2.1.10). Catalysed by acetaldehyde dehydrogenase / alcohol dehydrogenase: BALAC2494_00754.
  Ethanol <=> Acetaldehyde. Ethanol + NAD+ <=> Acetaldehyde + NADH + H+ (R00754, EC 1.1.1.1). Catalysed by acetaldehyde dehydrogenase / alcohol dehydrogenase: BALAC2494_00754.

The pathway described above: Pyruvate metabolism - Bifidobacterium animalis subsp. lactis CNCM I-2494
KEGG pathway bnm00620
Class: Metabolism > Carbohydrate metabolism

[Modules complete in this genome]
  Phosphate acetyltransferase-acetate kinase pathway, acetyl-CoA => acetate (M00579)
